GCF_964246375.1 (pascalaldo/bigg_models_data): Histidine metabolism
Organism: an organism or community that the file does not name
11 reactions and 13 genes.
The model file names no subsystems; reactions are grouped by the subsystem or pathway that their identifiers have in BiGG, VMH, KEGG or MetaCyc, so a group may be only a fragment of its pathway.

- Allantoate + H2O ⇌ (-)-Ureidoglycolate + Urea in the cytosol. Allantoate amidinohydrolase  reversible (EC 3.5.3.4), no gene assigned.
- ATP + Alpha-D-Ribose 5-phosphate ⇌ AMP + H+ + 5-Phospho-alpha-D-ribose 1-diphosphate in the cytosol. Phosphoribosylpyrophosphate synthetase (EC 2.7.6.1), encoded by CLOINNGCF_964246375_06675.
- ATP + 5-Phospho-alpha-D-ribose 1-diphosphate → Diphosphate + 1-(5-Phosphoribosyl)-ATP in the cytosol. ATP phosphoribosyltransferase (EC 2.4.2.17), encoded by CLOINNGCF_964246375_01230.
- H2O + 1-(5-Phosphoribosyl)-ATP → H+ + Diphosphate + 1-(5-Phosphoribosyl)-AMP in the cytosol. Phosphoribosyl-ATP pyrophosphatase (EC 3.6.1.31), encoded by CLOINNGCF_964246375_01270.
- H2O + 1-(5-Phosphoribosyl)-AMP → 1-(5-Phosphoribosyl)-5-[(5-phosphoribosylamino)methylideneamino]imidazole-4-carboxamide in the cytosol. Phosphoribosyl-AMP cyclohydrolase (EC 3.5.4.19), encoded by CLOINNGCF_964246375_01265 or CLOINNGCF_964246375_01270.
- 1-(5-Phosphoribosyl)-5-[(5-phosphoribosylamino)methylideneamino]imidazole-4-carboxamide ⇌ 5-[(5-phospho-1-deoxyribulos-1-ylamino)methylideneamino]-1-(5-phosphoribosyl)imidazole-4-carboxamide in the cytosol. 1-(5-phosphoribosyl)-5-[(5-phosphoribosylamino)methylideneamino)imidazole-4-carboxamide isomerase (EC 5.3.1.16), encoded by CLOINNGCF_964246375_01255.
- L-Glutamine + 5-[(5-phospho-1-deoxyribulos-1-ylamino)methylideneamino]-1-(5-phosphoribosyl)imidazole-4-carboxamide → 5-Amino-1-(5-Phospho-D-ribosyl)imidazole-4-carboxamide + D-erythro-1-(Imidazol-4-yl)glycerol 3-phosphate + L-Glutamate + H+ in the cytosol. Imidazole-glycerol-3-phosphate synthase (EC 2.4.2.-, 4.1.3.-), encoded by CLOINNGCF_964246375_01260 or (CLOINNGCF_964246375_01250 and CLOINNGCF_964246375_01260).
- D-erythro-1-(Imidazol-4-yl)glycerol 3-phosphate → H2O + 3-(Imidazol-4-yl)-2-oxopropyl phosphate in the cytosol. Imidazoleglycerol-phosphate dehydratase (EC 4.2.1.19), encoded by CLOINNGCF_964246375_01245.
- L-Glutamate + 3-(Imidazol-4-yl)-2-oxopropyl phosphate → 2-Oxoglutarate + L-Histidinol phosphate in the cytosol. Histidinol-phosphate transaminase (EC 2.6.1.9), encoded by CLOINNGCF_964246375_01240.
- H2O + L-Histidinol phosphate → L-Histidinol + Phosphate in the cytosol. Histidinol-phosphatase (EC 3.1.3.15), encoded by CLOINNGCF_964246375_01245 or CLOINNGCF_964246375_09025 or CLOINNGCF_964246375_15215 or CLOINNGCF_964246375_19970.
- H2O + L-Histidinol + 2 NAD+ → 3 H+ + L-Histidine + 2 NADH in the cytosol. Histidinol dehydrogenase (EC 1.1.1.23), encoded by CLOINNGCF_964246375_01235.